Fatty acid metabolism - Duncaniella sp. B8
KEGG pathway dun01212
Organism: Duncaniella sp. B8 (Prokaryotes > Bacteria > Bacteroidota > Duncaniella)
The steps and any description are KEGG's general ones. This genome's genes are matched to them by orthology.
Class: Pathway map

Fatty acid biosynthesis, elongation (module M00083, complete in this genome):
1) Acetyl-[acyl-carrier protein] + Malonyl-[acyl-carrier protein] => Acetoacetyl-[acp]. Acetyl-[acyl-carrier protein] + Malonyl-[acyl-carrier protein] <=> Acetoacetyl-[acp] + CO2 + Acyl-carrier protein (R04355, EC 2.3.1.179). Catalysed by 3-oxoacyl-[acyl-carrier-protein] synthase II: fabF (FDZ78_04550).
2) Acetoacetyl-[acp] => (3R)-3-Hydroxybutanoyl-[acyl-carrier protein]. (3R)-3-Hydroxybutanoyl-[acyl-carrier protein] + NADP+ <=> Acetoacetyl-[acp] + NADPH + H+ (R04533, EC 1.1.1.100). Catalysed by 3-oxoacyl-[acyl-carrier protein] reductase: fabG (FDZ78_13765).
3) (3R)-3-Hydroxybutanoyl-[acyl-carrier protein] => But-2-enoyl-[acyl-carrier protein]. (3R)-3-Hydroxybutanoyl-[acyl-carrier protein] <=> But-2-enoyl-[acyl-carrier protein] + H2O (R04428, EC 4.2.1.59). Catalysed by UDP-3-O-[3-hydroxymyristoyl] N-acetylglucosamine deacetylase / 3-hydroxyacyl-[acyl-carrier-protein] dehydratase: FDZ78_08265.
4) But-2-enoyl-[acyl-carrier protein] => Butyryl-[acp]. Butyryl-[acp] + NAD+ <=> But-2-enoyl-[acyl-carrier protein] + NADH + H+ (R04429, EC 1.3.1.9). Catalysed by enoyl-[acyl-carrier protein] reductase I: FDZ78_01880. Alternatively: Butyryl-[acp] + NADP+ <=> But-2-enoyl-[acyl-carrier protein] + NADPH + H+ (R04430, EC 1.3.1.10). Catalysed by enoyl-[acyl-carrier protein] reductase I: FDZ78_01880.
5) Butyryl-[acp] + Malonyl-[acyl-carrier protein] => 3-Oxohexanoyl-[acp]. Butyryl-[acp] + Malonyl-[acyl-carrier protein] <=> 3-Oxohexanoyl-[acp] + CO2 + Acyl-carrier protein (R04952, EC 2.3.1.179). Catalysed by 3-oxoacyl-[acyl-carrier-protein] synthase II: fabF.
6) 3-Oxohexanoyl-[acp] => (3R)-3-Hydroxyhexanoyl-[acyl-carrier protein]. (3R)-3-Hydroxyhexanoyl-[acyl-carrier protein] + NADP+ <=> 3-Oxohexanoyl-[acp] + NADPH + H+ (R04953, EC 1.1.1.100). Catalysed by 3-oxoacyl-[acyl-carrier protein] reductase: fabG.
7) (3R)-3-Hydroxyhexanoyl-[acyl-carrier protein] => trans-Hex-2-enoyl-[acp]. (3R)-3-Hydroxyhexanoyl-[acyl-carrier protein] <=> trans-Hex-2-enoyl-[acp] + H2O (R04954, EC 4.2.1.59). Catalysed by UDP-3-O-[3-hydroxymyristoyl] N-acetylglucosamine deacetylase / 3-hydroxyacyl-[acyl-carrier-protein] dehydratase: FDZ78_08265.
8) trans-Hex-2-enoyl-[acp] => Hexanoyl-[acp]. Hexanoyl-[acp] + NAD+ <=> trans-Hex-2-enoyl-[acp] + NADH + H+ (R04955, EC 1.3.1.9). Catalysed by enoyl-[acyl-carrier protein] reductase I: FDZ78_01880. Alternatively: Hexanoyl-[acp] + NADP+ <=> trans-Hex-2-enoyl-[acp] + NADPH + H+ (R04956, EC 1.3.1.10). Catalysed by enoyl-[acyl-carrier protein] reductase I: FDZ78_01880.
9) Hexanoyl-[acp] + Malonyl-[acyl-carrier protein] => 3-Oxooctanoyl-[acp]. Hexanoyl-[acp] + Malonyl-[acyl-carrier protein] <=> 3-Oxooctanoyl-[acp] + CO2 + Acyl-carrier protein (R04957, EC 2.3.1.179). Catalysed by 3-oxoacyl-[acyl-carrier-protein] synthase II: fabF.
10) 3-Oxooctanoyl-[acp] => (3R)-3-Hydroxyoctanoyl-[acyl-carrier protein]. (3R)-3-Hydroxyoctanoyl-[acyl-carrier protein] + NADP+ <=> 3-Oxooctanoyl-[acp] + NADPH + H+ (R04536, EC 1.1.1.100). Catalysed by 3-oxoacyl-[acyl-carrier protein] reductase: fabG.
11) (3R)-3-Hydroxyoctanoyl-[acyl-carrier protein] => trans-Oct-2-enoyl-[acp]. (3R)-3-Hydroxyoctanoyl-[acyl-carrier protein] <=> trans-Oct-2-enoyl-[acp] + H2O (R04537, EC 4.2.1.59). Catalysed by UDP-3-O-[3-hydroxymyristoyl] N-acetylglucosamine deacetylase / 3-hydroxyacyl-[acyl-carrier-protein] dehydratase: FDZ78_08265.
12) trans-Oct-2-enoyl-[acp] => Octanoyl-[acp]. Octanoyl-[acp] + NAD+ <=> trans-Oct-2-enoyl-[acp] + NADH + H+ (R04958, EC 1.3.1.9). Catalysed by enoyl-[acyl-carrier protein] reductase I: FDZ78_01880. Alternatively: Octanoyl-[acp] + NADP+ <=> trans-Oct-2-enoyl-[acp] + NADPH + H+ (R04959, EC 1.3.1.10). Catalysed by enoyl-[acyl-carrier protein] reductase I: FDZ78_01880.
13) Octanoyl-[acp] + Malonyl-[acyl-carrier protein] => 3-Oxodecanoyl-[acp]. Octanoyl-[acp] + Malonyl-[acyl-carrier protein] <=> 3-Oxodecanoyl-[acp] + CO2 + Acyl-carrier protein (R04960, EC 2.3.1.179). Catalysed by 3-oxoacyl-[acyl-carrier-protein] synthase II: fabF.
14) 3-Oxodecanoyl-[acp] => (3R)-3-Hydroxydecanoyl-[acyl-carrier protein]. (3R)-3-Hydroxydecanoyl-[acyl-carrier protein] + NADP+ <=> 3-Oxodecanoyl-[acp] + NADPH (R04534, EC 1.1.1.100). Catalysed by 3-oxoacyl-[acyl-carrier protein] reductase: fabG.
15) (3R)-3-Hydroxydecanoyl-[acyl-carrier protein] => trans-Dec-2-enoyl-[acp]. (3R)-3-Hydroxydecanoyl-[acyl-carrier protein] <=> trans-Dec-2-enoyl-[acp] + H2O (R04535, EC 4.2.1.59). Catalysed by UDP-3-O-[3-hydroxymyristoyl] N-acetylglucosamine deacetylase / 3-hydroxyacyl-[acyl-carrier-protein] dehydratase: FDZ78_08265.
16) trans-Dec-2-enoyl-[acp] => Decanoyl-[acp]. Decanoyl-[acp] + NAD+ <=> trans-Dec-2-enoyl-[acp] + NADH + H+ (R04961, EC 1.3.1.9). Catalysed by enoyl-[acyl-carrier protein] reductase I: FDZ78_01880. Alternatively: Decanoyl-[acp] + NADP+ <=> trans-Dec-2-enoyl-[acp] + NADPH + H+ (R04962, EC 1.3.1.10). Catalysed by enoyl-[acyl-carrier protein] reductase I: FDZ78_01880.
17) Decanoyl-[acp] + Malonyl-[acyl-carrier protein] => 3-Oxododecanoyl-[acp]. Decanoyl-[acp] + Malonyl-[acyl-carrier protein] <=> 3-Oxododecanoyl-[acp] + CO2 + Acyl-carrier protein (R04963, EC 2.3.1.179). Catalysed by 3-oxoacyl-[acyl-carrier-protein] synthase II: fabF.
18) 3-Oxododecanoyl-[acp] => (3R)-3-Hydroxydodecanoyl-[acyl-carrier protein]. (3R)-3-Hydroxydodecanoyl-[acyl-carrier protein] + NADP+ <=> 3-Oxododecanoyl-[acp] + NADPH + H+ (R04964, EC 1.1.1.100). Catalysed by 3-oxoacyl-[acyl-carrier protein] reductase: fabG.
19) (3R)-3-Hydroxydodecanoyl-[acyl-carrier protein] => trans-Dodec-2-enoyl-[acp]. (3R)-3-Hydroxydodecanoyl-[acyl-carrier protein] <=> trans-Dodec-2-enoyl-[acp] + H2O (R04965, EC 4.2.1.59). Catalysed by UDP-3-O-[3-hydroxymyristoyl] N-acetylglucosamine deacetylase / 3-hydroxyacyl-[acyl-carrier-protein] dehydratase: FDZ78_08265.
20) trans-Dodec-2-enoyl-[acp] => Dodecanoyl-[acyl-carrier protein]. Dodecanoyl-[acyl-carrier protein] + NAD+ <=> trans-Dodec-2-enoyl-[acp] + NADH + H+ (R04724, EC 1.3.1.9). Catalysed by enoyl-[acyl-carrier protein] reductase I: FDZ78_01880. Alternatively: Dodecanoyl-[acyl-carrier protein] + NADP+ <=> trans-Dodec-2-enoyl-[acp] + NADPH + H+ (R04725, EC 1.3.1.10). Catalysed by enoyl-[acyl-carrier protein] reductase I: FDZ78_01880.
21) Dodecanoyl-[acyl-carrier protein] + Malonyl-[acyl-carrier protein] => 3-Oxotetradecanoyl-[acp]. Dodecanoyl-[acyl-carrier protein] + Malonyl-[acyl-carrier protein] <=> 3-Oxotetradecanoyl-[acp] + CO2 + Acyl-carrier protein (R04726, EC 2.3.1.179). Catalysed by 3-oxoacyl-[acyl-carrier-protein] synthase II: fabF.
22) 3-Oxotetradecanoyl-[acp] => (3R)-3-Hydroxytetradecanoyl-[acyl-carrier protein]. (3R)-3-Hydroxytetradecanoyl-[acyl-carrier protein] + NADP+ <=> 3-Oxotetradecanoyl-[acp] + NADPH + H+ (R04566, EC 1.1.1.100). Catalysed by 3-oxoacyl-[acyl-carrier protein] reductase: fabG.
23) (3R)-3-Hydroxytetradecanoyl-[acyl-carrier protein] => trans-Tetradec-2-enoyl-[acp]. (3R)-3-Hydroxytetradecanoyl-[acyl-carrier protein] <=> trans-Tetradec-2-enoyl-[acp] + H2O (R04568, EC 4.2.1.59). Catalysed by UDP-3-O-[3-hydroxymyristoyl] N-acetylglucosamine deacetylase / 3-hydroxyacyl-[acyl-carrier-protein] dehydratase: FDZ78_08265.
24) trans-Tetradec-2-enoyl-[acp] => Tetradecanoyl-[acp]. Tetradecanoyl-[acp] + NAD+ <=> trans-Tetradec-2-enoyl-[acp] + NADH + H+ (R04966, EC 1.3.1.9). Catalysed by enoyl-[acyl-carrier protein] reductase I: FDZ78_01880. Alternatively: Tetradecanoyl-[acp] + NADP+ <=> trans-Tetradec-2-enoyl-[acp] + NADPH + H+ (R04967, EC 1.3.1.10). Catalysed by enoyl-[acyl-carrier protein] reductase I: FDZ78_01880.
25) Tetradecanoyl-[acp] + Malonyl-[acyl-carrier protein] => 3-Oxohexadecanoyl-[acp]. Tetradecanoyl-[acp] + Malonyl-[acyl-carrier protein] <=> 3-Oxohexadecanoyl-[acp] + CO2 + Acyl-carrier protein (R04968, EC 2.3.1.179). Catalysed by 3-oxoacyl-[acyl-carrier-protein] synthase II: fabF.
26) 3-Oxohexadecanoyl-[acp] => (3R)-3-Hydroxypalmitoyl-[acyl-carrier protein]. (3R)-3-Hydroxypalmitoyl-[acyl-carrier protein] + NADP+ <=> 3-Oxohexadecanoyl-[acp] + NADPH + H+ (R04543, EC 1.1.1.100). Catalysed by 3-oxoacyl-[acyl-carrier protein] reductase: fabG.
27) (3R)-3-Hydroxypalmitoyl-[acyl-carrier protein] => trans-Hexadec-2-enoyl-[acp]. (3R)-3-Hydroxypalmitoyl-[acyl-carrier protein] <=> trans-Hexadec-2-enoyl-[acp] + H2O (R04544, EC 4.2.1.59). Catalysed by UDP-3-O-[3-hydroxymyristoyl] N-acetylglucosamine deacetylase / 3-hydroxyacyl-[acyl-carrier-protein] dehydratase: FDZ78_08265.
28) trans-Hexadec-2-enoyl-[acp] => Hexadecanoyl-[acp]. Hexadecanoyl-[acp] + NAD+ <=> trans-Hexadec-2-enoyl-[acp] + NADH + H+ (R04969, EC 1.3.1.9). Catalysed by enoyl-[acyl-carrier protein] reductase I: FDZ78_01880. Alternatively: Hexadecanoyl-[acp] + NADP+ <=> trans-Hexadec-2-enoyl-[acp] + NADPH + H+ (R04970, EC 1.3.1.10). Catalysed by enoyl-[acyl-carrier protein] reductase I: FDZ78_01880.

Fatty acid biosynthesis, initiation (module M00082, partly present):
1) Acetyl-CoA => Malonyl-CoA. Reaction R00742. No gene is listed for this step.
2) Malonyl-CoA => Malonyl-[acyl-carrier protein]. Malonyl-CoA + Acyl-carrier protein <=> CoA + Malonyl-[acyl-carrier protein] (R01626, EC 2.3.1.39). Catalysed by [acyl-carrier-protein] S-malonyltransferase: fabD (FDZ78_02465).
3) From the substrate of step 1: Acetyl-CoA => Acetyl-[acyl-carrier protein]. Reaction R01624. No gene is listed for this step.
4) Acetyl-[acyl-carrier protein] + Malonyl-[acyl-carrier protein] => Acetoacetyl-[acp]. Reaction R04355 (fabF), as in step 1 of module M00083.
  Alternative to steps 3-4: Acetyl-CoA + Malonyl-[acyl-carrier protein] => Acetoacetyl-[acp]. Acetyl-CoA + Malonyl-[acyl-carrier protein] <=> Acetoacetyl-[acp] + CoA + CO2 (R10707, EC 2.3.1.180). Catalysed by 3-oxoacyl-[acyl-carrier-protein] synthase III: FDZ78_09525.

Further reactions:
  Hexadecanoic acid => Palmitoyl-CoA. ATP + Hexadecanoic acid + CoA <=> AMP + Palmitoyl-CoA + Diphosphate (R01280, EC 6.2.1.3). Catalysed by long-chain-fatty-acid---CoA ligase: FDZ78_01000, FDZ78_06620, FDZ78_08190.
  Hexadecanoyl-[acp] => 3-Oxostearoyl-[acp]. Hexadecanoyl-[acp] + Malonyl-[acyl-carrier protein] <=> 3-Oxostearoyl-[acp] + Acyl-carrier protein + CO2 (R07762, EC 2.3.1.179). Catalysed by 3-oxoacyl-[acyl-carrier-protein] synthase II: fabF.
  3-Oxostearoyl-[acp] => (3R)-3-Hydroxyoctadecanoyl-[acyl-carrier protein]. 3-Oxostearoyl-[acp] + NADPH + H+ <=> (3R)-3-Hydroxyoctadecanoyl-[acyl-carrier protein] + NADP+ (R07763, EC 1.1.1.100). Catalysed by 3-oxoacyl-[acyl-carrier protein] reductase: fabG.
  (2E)-Octadecenoyl-[acp] => Octadecanoyl-[acyl-carrier protein]. (2E)-Octadecenoyl-[acp] + NADH + H+ <=> Octadecanoyl-[acyl-carrier protein] + NAD+ (R07765, EC 1.3.1.9). Catalysed by enoyl-[acyl-carrier protein] reductase I: FDZ78_01880.

Modules complete in this genome:
  beta-Oxidation, acyl-CoA synthesis (M00086)
  Fatty acid biosynthesis, elongation (M00083)
